Automatically generated from KEGG database (eljungqvist/eciGEL): Valine, leucine and isoleucine biosynthesis, C5-Branched dibasic acid metabolism
Organism: an organism or community that the file does not name
11 reactions and 4 genes.

- H2O + Pyruvate + Acetyl-CoA + 0.619702 prot_AKU25960.1 => CoA + H+ + (R)-2-Methylmalate in the cytosol. rxn05109 (EC 2.3.1.182), encoded by IB49_05170. Included by getKEGGModelForOrganism (using HMMs)
- (R)-2-Methylmalate + 0.211378 prot_AKU25958.1 => H2O + 2-Methylmaleate in the cytosol. (R)-2-Methylmalate hydro-lyase (2-methylmaleate-forming) (EC 4.2.1.35), encoded by IB49_05160. Included by getKEGGModelForOrganism (using HMMs)
- H2O + 2-Methylmaleate + 0.0347148 prot_AKU25958.1 => (R)-2-Methylmalate in the cytosol. (R)-2-Methylmalate hydro-lyase (2-methylmaleate-forming) (reversible) (EC 4.2.1.35), encoded by IB49_05160. Included by getKEGGModelForOrganism (using HMMs)
- (R)-2-Methylmalate + 0.0479322 prot_AKU25957.1 => H2O + 2-Methylmaleate in the cytosol. (R)-2-Methylmalate hydro-lyase (2-methylmaleate-forming) (EC 4.2.1.35), encoded by IB49_05155. Included by getKEGGModelForOrganism (using HMMs)
- H2O + 2-Methylmaleate + 0.0122761 prot_AKU25957.1 => (R)-2-Methylmalate in the cytosol. (R)-2-Methylmalate hydro-lyase (2-methylmaleate-forming) (reversible) (EC 4.2.1.35), encoded by IB49_05155. Included by getKEGGModelForOrganism (using HMMs)
- H2O + 2-Methylmaleate + 0.0229669 prot_AKU25958.1 => D-erythro-3-Methylmalate in the cytosol. 2-methylmaleate hydratase; (EC 4.2.1.35), encoded by IB49_05160. Included by getKEGGModelForOrganism (using HMMs)
- NAD+ + D-erythro-3-Methylmalate + 0.633442 prot_AKU25959.1 => NADH + CO2 + 2-Oxobutanoate in the cytosol. (2R,3S)-3-methylmalate:NAD+ oxidoreductase (reversible) (EC 1.1.1.85), encoded by IB49_05165. Included by getKEGGModelForOrganism (using HMMs)
- NADH + CO2 + 2-Oxobutanoate + 0.201408 prot_AKU25959.1 => NAD+ + D-erythro-3-Methylmalate in the cytosol. (2R,3S)-3-methylmalate:NAD+ oxidoreductase (EC 1.1.1.85), encoded by IB49_05165. Included by getKEGGModelForOrganism (using HMMs)
- D-erythro-3-Methylmalate + 0.532502 prot_AKU25958.1 => H2O + 2-Methylmaleate in the cytosol. 2-methylmaleate hydratase; (reversible) (EC 4.2.1.35), encoded by IB49_05160. Included by getKEGGModelForOrganism (using HMMs)
- H2O + 2-Methylmaleate + 1.74689e-06 prot_AKU25957.1 => D-erythro-3-Methylmalate in the cytosol. 2-methylmaleate hydratase; (EC 4.2.1.35), encoded by IB49_05155. Included by getKEGGModelForOrganism (using HMMs)
- D-erythro-3-Methylmalate + 0.0643261 prot_AKU25957.1 => H2O + 2-Methylmaleate in the cytosol. 2-methylmaleate hydratase; (reversible) (EC 4.2.1.35), encoded by IB49_05155. Included by getKEGGModelForOrganism (using HMMs)

Genes: IB49_05165, IB49_05160, IB49_05155, IB49_05170